Citric Acid Cycle in Achromobacter xylosoxidans
Subsystem of Achromobacter xylosoxidans GCA_022870085.1 (cristalzucsd/Achromobacter_xylosoxidans), a genome-scale metabolic model of Achromobacter xylosoxidans. It holds 11 reactions and 23 genes.
The model file names no subsystems; reactions are grouped by the subsystem or pathway that their identifiers have in BiGG, VMH, KEGG or MetaCyc, so a group may be only a fragment of its pathway.

1. Fumarate reductase (FRD3), EC 1.3.99.1
   Fumarate + 2-Demethylmenaquinol 8 => 2-Demethylmenaquinone 8 + Succinate  (cytoplasm)
   Genes: G_UON39458__46__1 [UON39458.1] or G_UON40508__46__1 [UON40508.1] or G_UON40508__46__1 [UON40508.1]

2. Succinyl-CoA synthetase (ADP-forming) (SUCOAS), EC 6.2.1.5
   ATP + Succinate + Coenzyme A <=> ADP + Phosphate + Succinyl-CoA  (cytoplasm)
   Genes: G_UON38333__46__1 [UON38333.1] and G_UON38332__46__1 [UON38332.1]

3. Fumarase (FUM), EC 4.2.1.2
   Fumarate + H2O <=> L-Malate  (cytoplasm)
   Genes: G_UON39143__46__1 [UON39143.1] or G_UON39143__46__1 [UON39143.1] or G_UON39143__46__1 [UON39143.1]

4. Malate dehydrogenase (MDH), EC 1.1.1.37, 1.1.1.299
   Nicotinamide adenine dinucleotide + L-Malate <=> H+ + Oxaloacetate + Nicotinamide adenine dinucleotide - reduced  (cytoplasm)
   Genes: G_UON39526__46__1 [UON39526.1] or G_UON38537__46__1 [UON38537.1] or G_UON38174__46__1 [UON38174.1] or G_UON42061__46__1 [UON42061.1]

5. Citrate synthase (CS), EC 2.3.3.16, 2.3.3.1, 2.3.3.3
   Acetyl-CoA + H2O + Oxaloacetate => H+ + Citrate + Coenzyme A  (cytoplasm)
   Genes: G_UON38530__46__1 [UON38530.1]

6. Aconitase (half-reaction A, Citrate hydro-lyase) (ACONTa), EC 4.2.1.3
   Citrate <=> H2O + Cis-Aconitate  (cytoplasm)
   Genes: G_UON41737__46__1 [UON41737.1] or G_UON41347__46__1 [UON41347.1] or G_UON40980__46__1 [UON40980.1]

7. Aconitase (half-reaction B, Isocitrate hydro-lyase) (ACONTb), EC 4.2.1.3
   H2O + Cis-Aconitate <=> Isocitrate  (cytoplasm)
   Genes: G_UON41737__46__1 [UON41737.1] or G_UON41347__46__1 [UON41347.1] or G_UON40980__46__1 [UON40980.1]

8. Isocitrate dehydrogenase (NADP) (ICDHyr), EC 1.1.1.42
   Nicotinamide adenine dinucleotide phosphate + Isocitrate <=> 2-Oxoglutarate + Nicotinamide adenine dinucleotide phosphate - reduced + CO2  (cytoplasm)
   Genes: G_UON42956__46__1 [UON42956.1] or G_UON38823__46__1 [UON38823.1]

9. 2-Oxogluterate dehydrogenase (AKGDH), EC 1.2.1.52, 2.3.1.61, 1.8.1.4, 1.2.4.2
   2-Oxoglutarate + Nicotinamide adenine dinucleotide + Coenzyme A => Nicotinamide adenine dinucleotide - reduced + CO2 + Succinyl-CoA  (cytoplasm)
   Genes: G_UON38521__46__1 [UON38521.1] or G_UON38520__46__1 [UON38520.1] or (G_UON38519__46__1 [UON38519.1] and G_UON37774__46__1 [UON37774.1] and G_UON37733__46__1 [UON37733.1] and G_UON43252__46__1 [UON43252.1] and G_UON40540__46__1 [UON40540.1])

10. Malate oxidase (MOX), EC 1.1.5.4
   O2 + L-Malate => Hydrogen peroxide + Oxaloacetate  (cytoplasm)
   Genes: G_UON43009__46__1 [UON43009.1]

11. Malate dehydrogenase (ubiquinone 8 as acceptor) (MDH2)
   L-Malate + Ubiquinone-8 => Ubiquinol-8 + Oxaloacetate  (cytoplasm)
   Genes: G_UON43009__46__1 [UON43009.1]

Genes: G_UON38530__46__1, G_UON42956__46__1, G_UON38823__46__1, G_UON39458__46__1, G_UON40508__46__1, G_UON39526__46__1, G_UON38537__46__1, G_UON38174__46__1, G_UON42061__46__1, G_UON38521__46__1, G_UON38520__46__1, G_UON38519__46__1, G_UON37774__46__1, G_UON37733__46__1, G_UON43252__46__1, G_UON40540__46__1, G_UON38333__46__1, G_UON38332__46__1, G_UON41737__46__1, G_UON41347__46__1, G_UON40980__46__1, G_UON39143__46__1, G_UON43009__46__1